Sulfur metabolism in Rhodopseudomonas palustris BisA53
Subsystem of EMBL GEMs Rhodopseudomonas palustris BisA53, a genome-scale metabolic model of Rhodopseudomonas palustris BisA53. It holds 4 reactions and 3 genes.
The model file names no subsystems; reactions are grouped by the subsystem or pathway that their identifiers have in BiGG, VMH, KEGG or MetaCyc, so a group may be only a fragment of its pathway.

1. Adenosine 5'-phosphosulfate reductase; (APSR), EC 1.8.4.10
   Adenosine 5'-phosphosulfate + Reduced thioredoxin -> AMP + 2 H+ + Sulfite + Oxidized thioredoxin  (cytosol)
   Genes: WP_011663200.1

2. Thiosulfate Reductase (TSULR3e), EC 2.8.1.3
   2 Reduced glutathione + Thiosulfate <-> Oxidized glutathione + Hydrogen sulfide + Sulfite  (cytosol)

3. FMNH2 dependent monooxygenase (FDMOtau)
   Reduced FMN + O2 + Taurine -> Aminoacetaldehyde + FMN + H+ + H2O + Sulfite  (cytosol)
   Genes: WP_011664605.1

4. Aminoacetaldehyde oxidation (ALDD31)
   Aminoacetaldehyde + H2O + NAD+ -> Glycine + 2 H+ + NADH  (cytosol)
   Genes: WP_011664158.1